# 2-Oxocarboxylic acid metabolism - Helicobacter heilmannii
KEGG pathway hhm01210
Organism: Helicobacter heilmannii (Prokaryotes > Bacteria > Campylobacterota > Helicobacter)
Projected from a reference pathway through KEGG orthologs, so not all of it need apply to this organism.
Class: Pathway map

Citrate cycle, first carbon oxidation, oxaloacetate => 2-oxoglutarate (module M00010, complete in this genome)
(1) Oxaloacetate + Acetyl-CoA => Citrate. Citrate + CoA <=> Acetyl-CoA + H2O + Oxaloacetate (R00351, EC 2.3.3.1). Catalysed by citrate synthase: BN341_13160.
(2) Citrate => Isocitrate. Citrate <=> cis-Aconitate + H2O (R01325, EC 4.2.1.3). Catalysed by aconitate hydratase 2 / 2-methylisocitrate dehydratase: BN341_10990. Then: Isocitrate <=> cis-Aconitate + H2O (R01900, EC 4.2.1.3). Catalysed by aconitate hydratase 2 / 2-methylisocitrate dehydratase: BN341_10990. Alternatively: Citrate <=> Isocitrate (R01324, EC 4.2.1.3). Catalysed by aconitate hydratase 2 / 2-methylisocitrate dehydratase: BN341_10990.
(3) Isocitrate => 2-Oxoglutarate. Isocitrate + NADP+ <=> Oxalosuccinate + NADPH + H+ (R01899, EC 1.1.1.42). Catalysed by isocitrate dehydrogenase: BN341_13130. Then: Oxalosuccinate <=> 2-Oxoglutarate + CO2 (R00268, EC 1.1.1.42). Catalysed by isocitrate dehydrogenase: BN341_13130. Alternatively: Isocitrate + NADP+ <=> 2-Oxoglutarate + CO2 + NADPH + H+ (R00267, EC 1.1.1.42). Catalysed by isocitrate dehydrogenase: BN341_13130.

Further reactions
(R)-2,3-Dihydroxy-3-methylbutanoate => 3-Methyl-2-oxobutanoic acid. (R)-2,3-Dihydroxy-3-methylbutanoate <=> 3-Methyl-2-oxobutanoic acid + H2O (R04441, EC 4.2.1.9). Catalysed by dihydroxy-acid dehydratase: BN341_19430.
3-Methyl-2-oxobutanoic acid <=> L-Valine. L-Valine + 2-Oxoglutarate <=> 3-Methyl-2-oxobutanoic acid + L-Glutamate (R01214, EC 2.6.1.42). Catalysed by branched-chain amino acid aminotransferase: BN341_12760.
(R)-2,3-Dihydroxy-3-methylpentanoate => (S)-3-Methyl-2-oxopentanoic acid. (R)-2,3-Dihydroxy-3-methylpentanoate <=> (S)-3-Methyl-2-oxopentanoic acid + H2O (R05070, EC 4.2.1.9). Catalysed by dihydroxy-acid dehydratase: BN341_19430.
(S)-3-Methyl-2-oxopentanoic acid <=> L-Isoleucine. L-Isoleucine + 2-Oxoglutarate <=> (S)-3-Methyl-2-oxopentanoic acid + L-Glutamate (R02199, EC 2.6.1.42). Catalysed by branched-chain amino acid aminotransferase: BN341_12760.
L-Aspartate => 4-Phospho-L-aspartate. ATP + L-Aspartate <=> ADP + 4-Phospho-L-aspartate (R00480, EC 2.7.2.4). Catalysed by aspartate kinase: BN341_12950.
4-Phospho-L-aspartate => L-Aspartate 4-semialdehyde. L-Aspartate 4-semialdehyde + Orthophosphate + NADP+ <=> 4-Phospho-L-aspartate + NADPH + H+ (R02291, EC 1.2.1.11). Catalysed by aspartate-semialdehyde dehydrogenase: BN341_2250.
Links 2-Oxoglutarate + L-Phenylalanine and L-Glutamate + Phenylpyruvate. L-Phenylalanine + 2-Oxoglutarate <=> Phenylpyruvate + L-Glutamate (R00694, EC 2.6.1.1). Catalysed by aspartate aminotransferase: BN341_7130.
Links 2-Oxoglutarate + L-Tyrosine and L-Glutamate + 3-(4-Hydroxyphenyl)pyruvate. L-Tyrosine + 2-Oxoglutarate <=> 3-(4-Hydroxyphenyl)pyruvate + L-Glutamate (R00734, EC 2.6.1.1). Catalysed by aspartate aminotransferase: BN341_7130.
2-Oxoglutarate => Succinyl-CoA. 2 Reduced ferredoxin + Succinyl-CoA + CO2 + 2 H+ <=> 2 Oxidized ferredoxin + 2-Oxoglutarate + CoA (R01197, EC 1.2.7.11, 1.2.7.3). Catalysed by 2-oxoglutarate/2-oxoacid ferredoxin oxidoreductase subunit alpha: BN341_4440; 2-oxoglutarate/2-oxoacid ferredoxin oxidoreductase subunit beta: BN341_4430; 2-oxoglutarate ferredoxin oxidoreductase subunit delta: BN341_4450; 2-oxoglutarate ferredoxin oxidoreductase subunit gamma: BN341_4420.
Pyruvate => Acetyl-CoA. 2 Reduced ferredoxin + Acetyl-CoA + CO2 + 2 H+ <=> 2 Oxidized ferredoxin + Pyruvate + CoA (R01196, EC 1.2.7.1, 1.2.7.11). Catalysed by pyruvate ferredoxin oxidoreductase alpha subunit: BN341_16550; pyruvate ferredoxin oxidoreductase beta subunit: BN341_16560; pyruvate ferredoxin oxidoreductase delta subunit: BN341_16540; 2-oxoglutarate/2-oxoacid ferredoxin oxidoreductase subunit alpha: BN341_4440; 2-oxoglutarate/2-oxoacid ferredoxin oxidoreductase subunit beta: BN341_4430.
2-Oxobutanoate => Propanoyl-CoA. 2 Oxidized ferredoxin + 2-Oxobutanoate + CoA <=> 2 Reduced ferredoxin + Propanoyl-CoA + CO2 + 2 H+ (R01199, EC 1.2.7.1). Catalysed by pyruvate ferredoxin oxidoreductase alpha subunit: BN341_16550; pyruvate ferredoxin oxidoreductase beta subunit: BN341_16560; pyruvate ferredoxin oxidoreductase delta subunit: BN341_16540.
2-Oxobutanoate <=> (S)-2-Aminobutanoate. (S)-2-Aminobutanoate + 2-Oxoglutarate <=> 2-Oxobutanoate + L-Glutamate (R10991, EC 2.6.1.42). Catalysed by branched-chain amino acid aminotransferase: BN341_12760.
Oxaloacetate <=> L-Aspartate. L-Aspartate + 2-Oxoglutarate <=> Oxaloacetate + L-Glutamate (R00355, EC 2.6.1.1). Catalysed by aspartate aminotransferase: BN341_7130.
4-Methyl-2-oxopentanoate <=> L-Leucine. L-Leucine + 2-Oxoglutarate <=> 4-Methyl-2-oxopentanoate + L-Glutamate (R01090, EC 2.6.1.42). Catalysed by branched-chain amino acid aminotransferase: BN341_12760.
Links 2-Oxo-5-methylthiopentanoic acid and Homomethionine. 2-Oxo-5-methylthiopentanoic acid + L-Amino acid <=> Homomethionine + 2-Oxo acid (R08622, EC 2.6.1.-). Catalysed by branched-chain amino acid aminotransferase: BN341_12760.
Links 2-Oxo-6-methylthiohexanoic acid and Dihomomethionine. 2-Oxo-6-methylthiohexanoic acid + L-Amino acid <=> Dihomomethionine + 2-Oxo acid (R08626, EC 2.6.1.-). Catalysed by branched-chain amino acid aminotransferase: BN341_12760.

Modules complete in this genome
Citrate cycle, first carbon oxidation, oxaloacetate => 2-oxoglutarate (M00010)
